Valine, leucine and isoleucine degradation in an organism or community that the file does not name
Subsystem of SRR9222445.asm1 (Gibbons-Lab/2021_microbiome_course_data), a genome-scale metabolic model of an organism or community that the file does not name. It holds 9 reactions and 11 genes.
The model file names no subsystems; reactions are grouped by the subsystem or pathway that their identifiers have in BiGG, VMH, KEGG or MetaCyc, so a group may be only a fragment of its pathway.

reaction | equation | compartment | EC | gene rule | PMID
3-hydroxyacyl-CoA dehydratase (3-hydroxyisobutyryl-CoA) (mitochondria) | 2-Methylprop-2-enoyl-CoA + H2O -> (S)-3-Hydroxyisobutyryl-CoA | cytosol | 4.2.1.17 | k141_1014_118 or k141_224_18 | -
2 Methylprop 2 enoyl CoA  2 Methylbut 2 enoyl CoA | Trans-2-Methylbut-2-enoyl-CoA + H2O -> (S)-3-Hydroxy-2-methylbutyryl-CoA | cytosol | 4.2.1.17 | k141_1014_118 or k141_224_18 | -
3 hydroxyacyl CoA dehydrogenase  2 Methylacetoacetyl CoA | (S)-3-Hydroxy-2-methylbutyryl-CoA + NAD+ <-> 2-Methyl-3-acetoacetyl-CoA + H+ + NADH | cytosol | 1.1.1.178, 1.1.1.35 | k141_1098_206 or k141_460_56 or k141_830_38 | -
2-Methylacetyl-CoA thiolase | 2-Methyl-3-acetoacetyl-CoA + CoA -> Acetyl-CoA + Propanoyl-CoA | cytosol | 2.3.1.16, 2.3.1.9 | k141_224_80 or k141_460_55 | -
Methylcrotonoyl-CoA carboxylase | 3-Methylbut-2-enoyl-CoA + ATP + Bicarbonate -> 3-Methylglutaconyl-CoA + ADP + H+ + Phosphate | cytosol | 6.4.1.4 | k141_1084_69 | -
Methylglutaconyl-CoA hydratase | 3-Methylglutaconyl-CoA + H2O <-> Hydroxymethylglutaryl CoA | cytosol | 4.2.1.18 | k141_224_18 | -
2-oxoisovalerate dehydrogenase (acylating; 4-methyl-2-oxopentaoate) | 4-Methyl-2-oxopentanoate + CoA + NAD+ <-> CO2 + Isovaleryl-CoA + NADH | cytosol | 1.2.1.25 | k141_1062_84 or (k141_1062_83 and k141_1062_84) or (k141_1062_83 and k141_1166_90) | -
2-oxoisovalerate dehydrogenase (acylating; 3-methyl-2-oxobutanoate) | 3-Methyl-2-oxobutanoate + CoA + NAD+ -> CO2 + Isobutyryl-CoA + NADH | cytosol | 1.2.1.25 | k141_1062_84 or (k141_1062_83 and k141_1062_84) or (k141_1062_83 and k141_1166_90) | -
2-oxoisovalerate dehydrogenase (acylating; 3-methyl-2-oxopentanoate) | (S)-3-Methyl-2-oxopentanoate + CoA + NAD+ -> 2-Methylbutanoyl-CoA + CO2 + NADH | cytosol | 1.2.1.25 | k141_1062_84 or (k141_1062_83 and k141_1062_84) or (k141_1062_83 and k141_1166_90) | -